Fatty acid biosynthesis in Candidatus Gastranaerophilales bacterium HUM_12
Subsystem of 1916225.0 (lanl/friendlyNets), a genome-scale metabolic model of Candidatus Gastranaerophilales bacterium HUM_12. It holds 32 reactions and 17 genes.
The model file names no subsystems; reactions are grouped by the subsystem or pathway that their identifiers have in BiGG, VMH, KEGG or MetaCyc, so a group may be only a fragment of its pathway.

- (R)-3-Hydroxyoctanoyl-[acyl-carrier protein] <-> (2E)-Octenoyl-[acp] + H2O in the cytosol. (3R)-3-Hydroxybutanoyl-[acyl-carrier-protein] hydro-lyase (EC 2.3.1.85, 2.3.1.86, 4.2.1.58), encoded by DAB04131.1 or DAB00392.1.
- NADH + H+ + (2E)-Octenoyl-[acp] -> Octanoyl-ACP + NAD in the cytosol. Octanoyl-[acyl-carrier protein]:malonyl-CoA C-acyltransferase(decarboxylating, oxoacyl- and enoyl-reducing) (EC 1.3.1.9, 2.3.1.86), encoded by DAB00197.1.
- Octanoyl-ACP + Malonyl-acyl-carrierprotein- -> CO2 + 3-oxodecanoyl-acp + ACP in the cytosol. Octanoyl-[acyl-carrier protein]:malonyl-[acyl-carrier-protein] C-acyltransferase (decarboxylating) (EC 2.3.1.179, 2.3.1.180, 2.3.1.41), encoded by DAB01624.1 or DAB04332.1.
- (R)-3-Hydroxydecanoyl-[acyl-carrier protein] + NADP <-> 3-oxodecanoyl-acp + NADPH + H+ in the cytosol. (3R)-3-Hydroxydecanoyl-[acyl-carrier-protein]:NADP+ oxidoreductase (EC 1.1.1.100, 2.3.1.85, 2.3.1.86), encoded by DAB04330.1 or DAB01622.1.
- hexadecanoyl-acp + CoA + H+ <-> Palmitoyl-CoA + ACP in the cytosol. [Acyl-carrier-protein] acetyltransferase, encoded by DAB04329.1.
- H+ + Malonyl-CoA + ACP <-> CoA + Malonyl-acyl-carrierprotein- in the cytosol. Malonyl-CoA:[acyl-carrier-protein] S-malonyltransferase (EC 2.3.1.39, 2.3.1.85, 2.3.1.86), encoded by DAB04329.1 or DAB01628.1 or DAB04331.1 or DAB01627.1.
- Butyryl-ACP + Malonyl-acyl-carrierprotein- -> 3-Oxohexanoyl-[acp] + CO2 + ACP in the cytosol. butyryl-[acyl-carrier protein]:malonyl-[acyl-carrier-protein] C-acyltransferase (decarboxylating) (EC 2.3.1.179, 2.3.1.180, 2.3.1.41), encoded by DAB01621.1 or DAB01624.1 or DAB04332.1.
- D-3-Hydroxyhexanoyl-[acp] + NADP <-> NADPH + 3-Oxohexanoyl-[acp] in the cytosol. (3R)-3-Hydroxyhexanoyl-[acyl-carrier-protein]:NADP+ oxidoreductase (EC 1.1.1.100, 2.3.1.85, 2.3.1.86), encoded by DAB04330.1 or DAB01622.1.
- Acetyl-CoA + ACP <-> CoA + Acetyl-ACP in the cytosol. acetyl-CoA:[acyl-carrier-protein] S-acetyltransferase (EC 2.3.1.179, 2.3.1.180, 2.3.1.38), encoded by DAB01628.1 or DAB04331.1 or DAB01627.1.
- Acetyl-ACP + Malonyl-acyl-carrierprotein- -> CO2 + Acetoacetyl-ACP + ACP in the cytosol. Acyl-[acyl-carrier-protein]:malonyl-[acyl-carrier-protein] C-acyltransferase (decarboxylating) (EC 2.3.1.179, 2.3.1.180, 2.3.1.41), encoded by DAB01621.1 or DAB01624.1 or DAB04332.1.
- NADP + (R)-3-Hydroxybutanoyl-[acyl-carrier protein] <-> NADPH + Acetoacetyl-ACP in the cytosol. (3R)-3-Hydroxybutanoyl-[acyl-carrier protein]:NADP+ oxidoreductase (EC 1.1.1.100, 2.3.1.85, 2.3.1.86), encoded by DAB04330.1 or DAB01622.1.
- Hexanoyl-ACP + H+ + Malonyl-acyl-carrierprotein- -> 3-oxooctanoyl-acp + CO2 + ACP in the cytosol. hexanoyl-[acyl-carrier protein]:malonyl-[acyl-carrier-protein] C-acyltransferase (decarboxylating) (EC 2.3.1.179, 2.3.1.180, 2.3.1.41), encoded by DAB01621.1 or DAB01624.1 or DAB04332.1.
- NADP + (R)-3-Hydroxyoctanoyl-[acyl-carrier protein] <-> NADPH + H+ + 3-oxooctanoyl-acp in the cytosol. (3R)-3-Hydroxyoctanoyl-[acyl-carrier-protein]:NADP+ oxidoreductase (EC 1.1.1.100, 2.3.1.85, 2.3.1.86), encoded by DAB04330.1 or DAB01622.1.
- Acetyl-CoA + Malonyl-acyl-carrierprotein- -> Acetoacetyl-ACP + CoA + CO2 in the cytosol. FabH (EC 2.3.1.180), encoded by DAB04326.1.
- Decanoyl-ACP + Malonyl-acyl-carrierprotein- -> 3-oxododecanoyl-acp + CO2 + ACP in the cytosol. Decanoyl-[acyl-carrier protein]:malonyl-[acyl-carrier-protein] C-acyltransferase (decarboxylating) (EC 2.3.1.179, 2.3.1.180, 2.3.1.41), encoded by DAB01624.1 or DAB04332.1.
- D-3-Hydroxydodecanoyl-[acp] + NADP <-> NADPH + 3-oxododecanoyl-acp in the cytosol. (3R)-3-Hydroxydodecanoyl-[acyl-carrier-protein]:NADP+ oxidoreductase (EC 1.1.1.100, 2.3.1.85, 2.3.1.86), encoded by DAB04330.1.
- Dodecanoyl-ACP + Malonyl-acyl-carrierprotein- -> 3-oxotetradecanoyl-acp + CO2 + ACP in the cytosol. dodecanoyl-[acyl-carrier-protein]:malonyl-[acyl-carrier-protein] C-acyltransferase (decarboxylating) (EC 2.3.1.179, 2.3.1.180, 2.3.1.41), encoded by DAB01624.1 or DAB04332.1.
- NADP + HMA <-> NADPH + 3-oxotetradecanoyl-acp in the cytosol. (3R)-3-Hydroxytetradecanoyl-[acyl-carrier-protein]:NADP+ oxidoreductase (EC 1.1.1.100, 2.3.1.85, 2.3.1.86), encoded by DAB04330.1.
- Myristoyl-ACP + Malonyl-acyl-carrierprotein- -> CO2 + 3-oxohexadecanoyl-acp + ACP in the cytosol. Tetradecanoyl-[acyl-carrier protein]:malonyl-[acyl-carrier-protein] C-acyltransferase (decarboxylating) (EC 2.3.1.179, 2.3.1.180, 2.3.1.41), encoded by DAB01621.1 or DAB01624.1 or DAB04332.1.
- R-3-hydroxypalmitoyl-acyl-carrierprotein- + NADP <-> 3-oxohexadecanoyl-acp + NADPH in the cytosol. (3R)-3-Hydroxypalmitoyl-[acyl-carrier-protein]:NADP+ oxidoreductase (EC 1.1.1.100, 2.3.1.85, 2.3.1.86), encoded by DAB04330.1 or DAB01622.1.
- (R)-3-Hydroxybutanoyl-[acyl-carrier protein] <-> But-2-enoyl-[acyl-carrier protein] + H2O in the cytosol. (3R)-3-Hydroxybutanoyl-[acyl-carrier-protein] hydro-lyase (EC 4.2.1.58), encoded by DAB04131.1 or DAB00392.1.
- NADH + 2 H+ + But-2-enoyl-[acyl-carrier protein] -> NAD + Butyryl-ACP in the cytosol. Butyryl-[acyl-carrier protein]:malonyl-CoA C-acyltransferase(decarboxylating, oxoacyl- and enoyl-reducing) (EC 1.3.1.9, 2.3.1.86), encoded by DAB00197.1.
- (2E)-Decenoyl-[acp] + NADH + 2 H+ -> NAD + Decanoyl-ACP in the cytosol. Decanoyl-[acyl-carrier protein]:malonyl-CoA C-acyltransferase(decarboxylating, oxoacyl- and enoyl-reducing) (EC 1.3.1.9, 2.3.1.86), encoded by DAB00197.1.
- D-3-Hydroxyhexanoyl-[acp] <-> (2E)-Hexenoyl-[acp] + H2O in the cytosol. (3R)-3-Hydroxybutanoyl-[acyl-carrier-protein] hydro-lyase (EC 2.3.1.85, 2.3.1.86, 4.2.1.58), encoded by DAB04131.1 or DAB00392.1.
- NADH + H+ + (2E)-Hexenoyl-[acp] -> NAD + Hexanoyl-ACP in the cytosol. Hexanoyl-[acyl-carrier protein]:malonyl-CoA C-acyltransferase(decarboxylating, oxoacyl- and enoyl-reducing) (EC 1.3.1.9, 2.3.1.86), encoded by DAB00197.1.
- Palmitate + ATP + CoA -> PPi + AMP + H+ + Palmitoyl-CoA in the cytosol. Palmitate:CoA ligase (AMP-forming) (EC 6.2.1.3), encoded by DAB04283.1 or DAB01267.1.
- D-3-Hydroxydodecanoyl-[acp] <-> H2O + (2E)-Dodecenoyl-[acp] in the cytosol. (3R)-3-Hydroxybutanoyl-[acyl-carrier-protein] hydro-lyase (EC 2.3.1.85, 2.3.1.86, 4.2.1.58), encoded by DAB04131.1 or DAB00392.1.
- (2E)-Dodecenoyl-[acp] + NADH + 2 H+ -> Dodecanoyl-ACP + NAD in the cytosol. Dodecanoyl-[acyl-carrier protein]:malonyl-CoA C-acyltransferase(decarboxylating, oxoacyl- and enoyl-reducing) (EC 1.3.1.9, 2.3.1.86), encoded by DAB00197.1.
- ATP + Acetyl-CoA + H2CO3 -> ADP + Phosphate + H+ + Malonyl-CoA in the cytosol. Acetyl-CoA:carbon-dioxide ligase (ADP-forming) (EC 6.4.1.2), encoded by DAB03112.1 or DAB03111.1.
- (2E)-Tetradecenoyl-[acp] + NADH + 2 H+ -> NAD + Myristoyl-ACP in the cytosol. Tetradecanoyl-[acyl-carrier protein]:malonyl-CoA C-acyltransferase(decarboxylating, oxoacyl- and enoyl-reducing) (EC 1.3.1.9, 2.3.1.86), encoded by DAB00197.1.
- R-3-hydroxypalmitoyl-acyl-carrierprotein- <-> H2O + (2E)-Hexadecenoyl-[acp] in the cytosol. (3R)-3-Hydroxypalmitoyl-[acyl-carrier-protein] hydro-lyase (EC 2.3.1.85, 2.3.1.86, 4.2.1.61), encoded by DAB04131.1 or DAB00392.1.
- (2E)-Hexadecenoyl-[acp] + NADH + H+ -> NAD + hexadecanoyl-acp in the cytosol. Hexadecanoyl-[acyl-carrier protein]:malonyl-CoA C-acyltransferase(decarboxylating, oxoacyl- and enoyl-reducing) (EC 1.3.1.9, 2.3.1.86), encoded by DAB00197.1.

Genes: DAB04131.1, DAB00392.1, DAB01621.1, DAB01624.1, DAB04332.1, DAB00197.1, DAB04326.1, DAB04329.1, DAB04330.1, DAB01622.1, DAB01628.1, DAB04331.1, DAB01627.1, DAB04283.1, DAB01267.1, DAB03112.1, DAB03111.1